4 hydroxyphenylacetate catabolism in an organism or community that the file does not name
Subsystem of P1_A3 (Mvgnu/glyclact), a genome-scale metabolic model of an organism or community that the file does not name. It holds 11 reactions and 4 genes.
The model file names no subsystems; reactions are grouped by the subsystem or pathway that their identifiers have in BiGG, VMH, KEGG or MetaCyc, so a group may be only a fragment of its pathway.

1. 4 hydroxyphenylacetate 3 monooxygenase FADH2, EC 1.14.14.9
   4-Hydroxyphenylacetate + Flavin adenine dinucleotide reduced + O2 → 3-4-Dihydroxyphenylacetate + Flavin adenine dinucleotide oxidized + H2O  (cytosol)
   Genes: LPDLLENK_02235

2. 3 4 dihydroxyphenylacetate 2 3 dioxygenase, EC 1.13.11.15
   3-4-Dihydroxyphenylacetate + O2 → 2-Hydroxy-5-carboxymethylmuconate-Semialdehyde + H+  (cytosol)

3. 4 carboxy 2 hydroxymuconate 6 semialdehyde dehydrogenase, EC 1.1.1.312, 1.2.1.60
   2-Hydroxy-5-carboxymethylmuconate-Semialdehyde + H2O + Nicotinamide adenine dinucleotide → 5-Carboxymethyl-2-hydroxymuconate + 2 H+ + Nicotinamide adenine dinucleotide - reduced  (cytosol)
   Genes: LPDLLENK_02912

4. 5 carboxymethyl 2 hydroxymuconate delta isomerase, EC 5.3.3.10
   5-Carboxymethyl-2-hydroxymuconate → 5-Carboxy-2-oxohept-3-enedioate  (cytosol)

5. 5 carboxy 2 oxohept 3 enedioate decarboxylation
   5-Carboxy-2-oxohept-3-enedioate + H+ → 2-Hydroxyhepta-2-4-dienedioate + CO2  (cytosol)
   Genes: LPDLLENK_03861

6. 2hh24dd hydratase
   2-Hydroxyhepta-2-4-dienedioate + H2O → 4-Hydroxy-2-ketopimelate  (cytosol)

7. 4h2kpi Lyase, EC 4.1.2.52
   4-Hydroxy-2-ketopimelate → Pyruvate + Succinic semialdehyde  (cytosol)

8. 4 hydroxyphenylacetate 3 monooxygenase FADH2, EC 1.14.14.9
   4 Hydroxyphenylacetic acid C8H8O3 + Flavin adenine dinucleotide reduced + O2 → 3-4-Dihydroxyphenylacetate + Flavin adenine dinucleotide oxidized + H2O  (cytosol)
   Genes: LPDLLENK_02235

9. 3 4 dihydroxyphenylacetate 2 3 dioxygenase, EC 1.13.11.15
   3-4-Dihydroxyphenylacetate + O2 → 2-Hydroxy-5-carboxymethylmuconate-Semialdehyde + H+  (cytosol)

10. 4 hydroxyphenylacetate 3 monooxygenase nadh, EC 1.14.14.9
   4 Hydroxyphenylacetic acid C8H8O3 + H+ + Nicotinamide adenine dinucleotide - reduced + O2 → 3-4-Dihydroxyphenylacetate + H2O + Nicotinamide adenine dinucleotide  (cytosol)
   Genes: LPDLLENK_02235

11. 4 hydroxyphenylacetate 3 monooxygenase nadh, EC 1.14.14.9
   4-Hydroxyphenylacetate + H+ + Nicotinamide adenine dinucleotide - reduced + O2 → 3-4-Dihydroxyphenylacetate + H2O + Nicotinamide adenine dinucleotide  (cytosol)
   Genes: LPDLLENK_02235 or LPDLLENK_02236

Genes: LPDLLENK_02235, LPDLLENK_02912, LPDLLENK_02236, LPDLLENK_03861